De Novo Triacylglycerol Biosynthesis TG(16:0/18:2(9Z,12Z)/20:2(11Z,14Z)) (SMP0073997, PW075013)

Organism: Bos taurus
Category: Metabolic

Summary:
A triglyceride (TG, triacylglycerol, TAG, or triacylglyceride) is an ester derived from glycerol and three fatty acids. Triglycerides are the main constituents of body fat in humans and other animals, as well as vegetable fat. They are also present in the blood to enable the bidirectional transference of adipose fat and blood glucose from the liver, and are a major component of human skin oils (Wikipedia). De novo biosynthesis of triglycerides is also known as the phosphatidic acid pathway, and it is mainly associated with the liver and adipose tissue. All membrane-localized enzymes are coloured dark green in the image. First, dihydroxyacetone phosphate (or glycerone phosphate) from glycolysis is used by the cytosolic enzyme glycerol-3-phosphate dehydrogenase [NAD(+)] to synthesize sn-glycerol 3-phosphate. Second, the mitochondrial outer membrane enzyme glycerol-3-phosphate acyltransferase esterifies an acyl-group to the sn-1 position of sn-glycerol 3-phosphate to form 1-acyl-sn-glycerol 3-phosphate (lysophosphatidic acid or LPA). The next three steps are localized to the endoplasmic reticulum membrane. The enzyme 1-acyl-sn-glycerol-3-phosphate acyltransferase converts LPA into phosphatidic acid (1,2-diacyl-sn-glycerol 3-phosphate) by esterifying an acyl-group to the sn-2 position of the glycerol backbone. Next, magnesium-dependent phosphatidate phosphatase catalyzes the conversion of phosphatidic acid into diacylglycerol. Last, the enzyme diacylglycerol O-acyltransferase synthesizes triacylglycerol from diacylglycerol and a fatty acyl-CoA.

Proteins:
Glycerol-3-phosphate dehydrogenase [NAD(+)], cytoplasmic (GPD1, Q5EA88); Dihydroxyacetone phosphate acyltransferase (GNPAT, A4IF87); Lipin 1 (LPIN1, E1BPE8); Diacylglycerol O-acyltransferase 1 (DGAT1, Q8MK44); 1-acyl-sn-glycerol-3-phosphate acyltransferase alpha (AGPAT1, Q95JH2)

Metabolites:
Coenzyme A; DG(16:0/18:2(9Z,12Z)/0:0); Dihydroxyacetone phosphate; Eicosadienoyl-CoA; Glycerol 3-phosphate; Hydrogen Ion; LPA(16:0/0:0); Linoleoyl-CoA; NAD; NADH; PA(16:0/18:2(9Z,12Z)); Palmityl-CoA; Phosphate; TG(16:0/18:2(9Z,12Z)/20:2(11Z,14Z)); Water

Reactions:
1. NADH + Dihydroxyacetone phosphate + Hydrogen Ion => NAD + Glycerol 3-phosphate; catalyst: Glycerol-3-phosphate dehydrogenase [NAD(+)], cytoplasmic (GPD1)
2. Palmityl-CoA + Glycerol 3-phosphate => Coenzyme A + LPA(16:0/0:0); catalyst: Dihydroxyacetone phosphate acyltransferase (GNPAT)
3. Transport: LPA(16:0/0:0) [Mitochondrial Outer Membrane] => LPA(16:0/0:0) [Endoplasmic Reticulum Membrane]
4. Linoleoyl-CoA + LPA(16:0/0:0) => Coenzyme A + PA(16:0/18:2(9Z,12Z)); catalyst: 1-acyl-sn-glycerol-3-phosphate acyltransferase alpha (AGPAT1)
5. Water + PA(16:0/18:2(9Z,12Z)) => DG(16:0/18:2(9Z,12Z)/0:0) + Phosphate; catalyst: Lipin 1 (LPIN1)
6. DG(16:0/18:2(9Z,12Z)/0:0) + Eicosadienoyl-CoA => Coenzyme A + TG(16:0/18:2(9Z,12Z)/20:2(11Z,14Z)); catalyst: Diacylglycerol O-acyltransferase 1 (DGAT1)

Linked pathways:
Glycolysis via Dihydroxyacetone phosphate